One subsystem of Lactobacillus paracasei strain B3 (Tjmoutinho/Lactobacillus), a genome-scale metabolic model of Lacticaseibacillus paracasei: 4 reactions and 2 genes.
The model file names no subsystems; reactions are grouped by the subsystem or pathway that their identifiers have in BiGG, VMH, KEGG or MetaCyc, so a group may be only a fragment of its pathway.

reaction | equation | compartment | EC | gene rule | PMID
rxn04779 | H2O + H+ + Cyromazine ⇌ NH3 + N-Cyclopropylammeline | cytosol | 3.5.4.- | 1597_._134_._peg_._3236 | -
rxn04780 | H2O + H+ + N-Cyclopropylammeline ⇌ NH3 + N-Cyclopropylammelide | cytosol | 3.5.4.- | 1597_._134_._peg_._3236 | -
rxn04781 | H2O + H+ + N-Cyclopropylammelide ⇌ Cyanuric acid + Cyclopropylamine | cytosol | 3.5.4.- | 1597_._134_._peg_._3236 | -
biuret amidohydrolase | H2O + Biuret ⇌ NH3 + Allophanate | cytosol | 3.5.1.84 | 1597_._134_._peg_._1865 | -

Genes: 1597_._134_._peg_._3236, 1597_._134_._peg_._1865

Subsystem: Atrazine degradation